One subsystem of Path2Models BMID000000140836, a genome-scale metabolic model of Kluyveromyces lactis (strain ATCC 8585 / CBS 2359 / DSM 70799 / NBRC 1267 / NRRL Y-1140 / WM37): 19 reactions and 16 genes.
The model assigns no subsystems; reactions are grouped by the KEGG pathway of their KEGG reaction, so a group may be only a fragment of its pathway. Arrows are two-way because the pipeline did not curate directions.

1. L-tyrosine:2-oxoglutarate aminotransferase, EC 2.6.1.1, 2.6.1.5, 2.6.1.57, 2.6.1.9
   2-oxoglutarate + L-tyrosine zwitterion ⇌ 3-(4-hydroxyphenyl)pyruvate + L-glutamate  (intracellular)
   Genes: KLLA0F10021g or KLLA0F13640g or KLLA0F17754g or KLLA0F03509g or KLLA0D11110g

2. L-tyrosine:pyruvate aminotransferase, EC 2.6.1.58
   pyruvate + L-tyrosine zwitterion ⇌ 3-(4-hydroxyphenyl)pyruvate + L-alanine zwitterion  (intracellular)
   Genes: KLLA0D11110g or KLLA0F03509g or KLLA0F10021g or KLLA0F13640g or KLLA0F17754g

3. L-Tyrosine:oxygen oxidoreductase (deaminating), EC 1.4.3.2
   H(+) + H2O + dioxygen + L-tyrosine zwitterion ⇌ H(+) + NH4(+) + 3-(4-hydroxyphenyl)pyruvate + hydrogen peroxide  (intracellular)
   Genes: KLLA0D11110g or KLLA0F03509g or KLLA0F10021g or KLLA0F13640g or KLLA0F17754g

4. Tyramine:oxygen oxidoreductase(deaminating)(flavin-containing), EC 1.4.3.21, 1.4.3.22, 1.4.3.4, 1.4.3.6, 1.4.9.2
   H2O + dioxygen + tyramine ⇌ NH4(+) + hydrogen peroxide + (4-hydroxyphenyl)acetaldehyde  (intracellular)
   Genes: KLLA0E18371g

5. 4-Hydroxyphenylacetaldehyde:NAD+ oxidoreductase, EC 1.2.1.29, 1.2.1.5, 1.2.1.53
   H2O + (4-hydroxyphenyl)acetaldehyde + NAD(+) ⇌ 2 H(+) + NADH(2-) + 4-hydroxyphenylacetate  (intracellular)
   Genes: KLLA0D09999g

6. 4-Hydroxyphenylacetaldehyde:NADP+ oxidoreductase, EC 1.2.1.5
   H2O + (4-hydroxyphenyl)acetaldehyde + NADP(+) ⇌ H(+) + H(+) + 4-hydroxyphenylacetate + NADPH  (intracellular)
   Genes: KLLA0D09999g

7. Succinate-semialdehyde:NAD+ oxidoreductase, EC 1.2.1.16, 1.2.1.24
   2 H(+) + NADH(2-) + succinate(2-) ⇌ 4-oxobutanoate + H2O + NAD(+)  (intracellular)
   Genes: KLLA0E17491g

8. 3-Methoxy-4-hydroxyphenylglycolaldehyde:NAD+ oxidoreductase, EC 1.2.1.3, 1.2.1.5
   2 H(+) + NADH(2-) + vanillylmandelate ⇌ 3-methoxy-4-hydroxyphenylglycolaldehyde + H2O + NAD(+)  (intracellular)
   Genes: KLLA0D09999g

9. 3-Methoxy-4-hydroxyphenylglycolaldehyde:NADP+ oxidoreductase, EC 1.2.1.5
   H(+) + H(+) + vanillylmandelate + NADPH ⇌ 3-methoxy-4-hydroxyphenylglycolaldehyde + H2O + NADP(+)  (intracellular)
   Genes: KLLA0D09999g

10. Succinate-semialdehyde:NADP+ oxidoreductase, EC 1.2.1.16, 1.2.1.79
   2 H(+) + succinate(2-) + NADPH ⇌ 4-oxobutanoate + H2O + NADP(+)  (intracellular)
   Genes: KLLA0E17491g

11. 3,4-Dihydroxymandelaldehyde:NADP+ oxidoreductase, EC 1.2.1.5
   H(+) + H(+) + 3,4-dihydroxymandelate + NADPH ⇌ 3,4-dihydroxymandelaldehyde + H2O + NADP(+)  (intracellular)
   Genes: KLLA0D09999g

12. 3,4-Dihydroxymandelaldehyde:NAD+ oxidoreductase, EC 1.2.1.3, 1.2.1.5
   H(+) + H(+) + NADH(2-) + 3,4-dihydroxymandelate ⇌ 3,4-dihydroxymandelaldehyde + H2O + NAD(+)  (intracellular)
   Genes: KLLA0D09999g

13. 3,4-dihydroxyphenylethyleneglycol:NAD+ oxidoreductase, EC 1.1.1.1
   3,4-dihydroxyphenylethyleneglycol + NAD(+) ⇌ H(+) + NADH(2-) + 3,4-dihydroxymandelaldehyde  (intracellular)
   Genes: KLLA0B00451g or KLLA0B09064g or KLLA0C19382g or KLLA0D12342g or KLLA0F13530g or KLLA0F18260g or KLLA0F21010g

14. 3,4-Dihydroxyphenylacetaldehyde:NAD+ oxidoreductase, EC 1.2.1.29, 1.2.1.3, 1.2.1.5
   2 H(+) + NADH(2-) + (3,4-dihydroxyphenyl)acetate ⇌ 3,4-dihydroxyphenylacetaldehyde + H2O + NAD(+)  (intracellular)
   Genes: KLLA0D09999g

15. 3,4-Dihydroxyphenylacetaldehyde:NADP+ oxidoreductase, EC 1.2.1.5
   H(+) + H(+) + NADPH + (3,4-dihydroxyphenyl)acetate ⇌ 3,4-dihydroxyphenylacetaldehyde + H2O + NADP(+)  (intracellular)
   Genes: KLLA0D09999g

16. 4-(2-Aminoethyl)-1,2-benzenediol:oxygen oxidoreductase(deaminating)(flavin-containing), EC 1.4.3.21, 1.4.3.4, 1.4.3.6, 1.4.9.2
   H2O + dopamine + dioxygen ⇌ 3,4-dihydroxyphenylacetaldehyde + NH4(+) + hydrogen peroxide  (intracellular)
   Genes: KLLA0E18371g

17. 3-Methoxy-4-hydroxyphenylacetaldehyde:NADP+ oxidoreductase, EC 1.2.1.5
   H2O + (4-hydroxy-3-methoxyphenyl)acetaldehyde + NADP(+) ⇌ H(+) + H(+) + homovanillate + NADPH  (intracellular)
   Genes: KLLA0D09999g

18. 3-Methoxy-4-hydroxyphenylacetaldehyde:NAD+ oxidoreductase, EC 1.2.1.5
   H2O + (4-hydroxy-3-methoxyphenyl)acetaldehyde + NAD(+) ⇌ H(+) + H(+) + NADH(2-) + homovanillate  (intracellular)
   Genes: KLLA0D09999g

19. R03943, EC 2.1.1.-
   H(+) + S-adenosyl-L-homocysteine + Hordenine ⇌ S-adenosyl-L-methionine + N-methyltyraminium  (intracellular)
   Genes: KLLA0E03631g

Genes: KLLA0F10021g, KLLA0F13640g, KLLA0F17754g, KLLA0F03509g, KLLA0D11110g, KLLA0E17491g, KLLA0D09999g, KLLA0B00451g, KLLA0B09064g, KLLA0C19382g, KLLA0D12342g, KLLA0F13530g, KLLA0F18260g, KLLA0F21010g, KLLA0E18371g, KLLA0E03631g

Subsystem: Tyrosine metabolism